Cardiolipin Biosynthesis CL(i-16:0/i-16:0/17:0/25:0) (PW546041)

Organism: Mus musculus
Category: Metabolic
Propagated by homology from PW466533

Description
Cardiolipin (CL) is an important component of the inner mitochondrial membrane where it constitutes about 20% of the total lipid composition. It is essential for the optimal function of numerous enzymes that are involved in mitochondrial energy metabolism (Wikipedia). Cardiolipin biosynthesis occurs mainly in the mitochondria, but there also exists an alternative synthesis route for CDP-diacylglycerol that takes place in the endoplasmic reticulum. This second route may supplement this pathway. All membrane-localized enzymes are coloured dark green in the image. First, dihydroxyacetone phosphate (or glycerone phosphate) from glycolysis is used by the cytosolic enzyme glycerol-3-phosphate dehydrogenase [NAD(+)] to synthesize sn-glycerol 3-phosphate. Second, the mitochondrial outer membrane enzyme glycerol-3-phosphate acyltransferase esterifies an acyl-group to the sn-1 position of sn-glycerol 3-phosphate to form 1-acyl-sn-glycerol 3-phosphate (lysophosphatidic acid or LPA). Third, the enzyme 1-acyl-sn-glycerol-3-phosphate acyltransferase converts LPA into phosphatidic acid (PA or 1,2-diacyl-sn-glycerol 3-phosphate) by esterifying an acyl-group to the sn-2 position of the glycerol backbone. PA is then transferred to the inner mitochondrial membrane to continue cardiolipin synthesis. Fourth, magnesium-dependent phosphatidate cytidylyltransferase catalyzes the conversion of PA into CDP-diacylglycerol. Fifth, CDP-diacylglycerol--glycerol-3-phosphate 3-phosphatidyltransferase synthesizes phosphatidylglycerophosphate (PGP). Sixth, phosphatidylglycerophosphatase and protein-tyrosine phosphatase dephosphorylates PGP to form phosphatidylglycerol (PG). Last, cardiolipin synthase catalyzes the synthesis of cardiolipin by transferring a phosphatidyl group from a second CDP-diacylglycerol to PG. It requires a divalent metal cation cofactor.

Reactions among these elements
1. Dihydroxyacetone phosphate + NADH => Glycerol 3-phosphate + NAD; enzyme: Glycerol-3-phosphate dehydrogenase [NAD(+)], cytoplasmic (Gpd1)

Proteins
Glycerol-3-phosphate dehydrogenase [NAD(+)], cytoplasmic (Gpd1, P13707); Glycerol-3-phosphate dehydrogenase [NAD(+)], cytoplasmic (Gpd1, Q5DTS5); 1-Acyl-sn-glycerol-3-phosphate acyltransferase epsilon (Agpat5, Q9D1E8); 1-acyl-sn-glycerol-3-phosphate acyltransferase epsilon (Agpat5, Q8CGN6); Phosphatidate cytidylyltransferase 2 (Cds2, Q99L43); Phosphatidate cytidylyltransferase 2 (Cds2, Q6NSU1); CDP-diacylglycerol--glycerol-3-phosphate 3-phosphatidyltransferase, mitochondrial (Pgs1, Q8BHF7); CDP-diacylglycerol--glycerol-3-phosphate 3-phosphatidyltransferase, mitochondrial (Pgs1, Q8R4R7); Phosphatidylglycerophosphatase and protein-tyrosine phosphatase 1 (Ptpmt1, Q66GT5); Phosphatidylglycerophosphatase and protein-tyrosine phosphatase 1 (Ptpmt1, Q9D622); Glycerol-3-phosphate acyltransferase; Cardiolipin synthase

Genes in the diagram
Gpam, Crls1

Metabolites
CDP-DG(i-16:0/i-16:0); Coenzyme A; Cytidine monophosphate; Cytidine triphosphate; Dihydroxyacetone phosphate; Glycerol 3-phosphate; Hydrogen Ion; Isohexadecanoyl-CoA; NAD; NADH; PG(16:0/16:0); Phosphate; Pyrophosphate; Water